One subsystem of 115711.10 (emmamglass/PATHGENN), a genome-scale metabolic model of Chlamydia pneumoniae AR39: 10 reactions and 5 genes.
The model file names no subsystems; reactions are grouped by the subsystem or pathway that their identifiers have in BiGG, VMH, KEGG or MetaCyc, so a group may be only a fragment of its pathway.
Gene identifiers with a prefix, such as cpn:CPn0335, appear to be sequence matches in KEGG and can belong to other species.

- 10-Formyltetrahydrofolate + H+ <-> 5-10-Methenyltetrahydrofolate + H2O in the cytosol. Methenyltetrahydrofolate Cyclohydrolase (EC 3.5.4.9), encoded by cpn:CPn0335.
- NADPH + 5-10-Methenyltetrahydrofolate <-> NADP + 5-10-Methylenetetrahydrofolate in the cytosol. Methylenetetrahydrofolate Dehydrogenase (Nadp+) (EC 1.5.1.5), encoded by cpn:CPn0335.
- L-Methionyl-tRNA + 10-Formyltetrahydrofolate <-> N-Formylmethionyl-tRNA + H+ + Tetrahydrofolate in the cytosol. 10-Formyltetrahydrofolate:L-methionyl-tRNA N-formyltransferase (EC 2.1.2.9), encoded by cpa:CP_0098 or eat:EAT1b_2867.
- Folate + 2 NADPH + 2 H+ <-> 2 NADP + Tetrahydrofolate in the cytosol. 5,6,7,8-Tetrahydrofolate:Nadp+ Oxidoreductase (EC 1.5.1.3), encoded by cpn:CPn0759.
- NADP + Tetrahydrofolate <-> NADPH + H+ + Dihydrofolate in the cytosol. 5,6,7,8-tetrahydrofolate:NADP+ oxidoreductase (EC 1.5.1.3), encoded by cpn:CPn0759.
- Dihydrofolate + NAD <-> NADH + H+ + Folate in the cytosol. Dihydrofolate:NAD+ oxidoreductase (EC 1.5.1.3), encoded by cpn:CPn0759.
- 2 NAD + Tetrahydrofolate <-> 2 NADH + 2 H+ + Folate in the cytosol. 5,6,7,8-Tetrahydrofolate:NAD+ oxidoreductase (EC 1.5.1.3), encoded by cpn:CPn0759.
- NADP + Dihydrofolate <-> NADPH + H+ + Folate in the cytosol. Dihydrofolate:NADP+ oxidoreductase (EC 1.5.1.3), encoded by cpn:CPn0759.
- NADH + H+ + Dihydrofolate <-> NAD + Tetrahydrofolate in the cytosol. 5,6,7,8-Tetrahydrofolate:NAD+ oxidoreductase (EC 1.5.1.3), encoded by cpn:CPn0759.
- 5-Formyltetrahydrofolate + ATP -> ADP + Phosphate + 5-10-Methenyltetrahydrofolate in the cytosol. 5-Formyltetrahydrofolate Cyclo-Ligase (EC 6.3.3.2), encoded by cpn:CPn0763.

Subsystem: One carbon pool by folate